Cardiolipin Biosynthesis CL(8:0/8:0/17:0/a-17:0) (SMP0345979)

Organism: Mus musculus
Category: Metabolite Pathway / Metabolic

Summary
Cardiolipin (CL) is an important component of the inner mitochondrial membrane where it constitutes about 20% of the total lipid composition. It is essential for the optimal function of numerous enzymes that are involved in mitochondrial energy metabolism (Wikipedia). Cardiolipin biosynthesis occurs mainly in the mitochondria, but there also exists an alternative synthesis route for CDP-diacylglycerol that takes place in the endoplasmic reticulum. This second route may supplement this pathway. All membrane-localized enzymes are coloured dark green in the image. First, dihydroxyacetone phosphate (or glycerone phosphate) from glycolysis is used by the cytosolic enzyme glycerol-3-phosphate dehydrogenase [NAD(+)] to synthesize sn-glycerol 3-phosphate. Second, the mitochondrial outer membrane enzyme glycerol-3-phosphate acyltransferase esterifies an acyl-group to the sn-1 position of sn-glycerol 3-phosphate to form 1-acyl-sn-glycerol 3-phosphate (lysophosphatidic acid or LPA). Third, the enzyme 1-acyl-sn-glycerol-3-phosphate acyltransferase converts LPA into phosphatidic acid (PA or 1,2-diacyl-sn-glycerol 3-phosphate) by esterifying an acyl-group to the sn-2 position of the glycerol backbone. PA is then transferred to the inner mitochondrial membrane to continue cardiolipin synthesis. Fourth, magnesium-dependent phosphatidate cytidylyltransferase catalyzes the conversion of PA into CDP-diacylglycerol. Fifth, CDP-diacylglycerol--glycerol-3-phosphate 3-phosphatidyltransferase synthesizes phosphatidylglycerophosphate (PGP). Sixth, phosphatidylglycerophosphatase and protein-tyrosine phosphatase dephosphorylates PGP to form phosphatidylglycerol (PG). Last, cardiolipin synthase catalyzes the synthesis of cardiolipin by transferring a phosphatidyl group from a second CDP-diacylglycerol to PG. It requires a divalent metal cation cofactor.

References
PMID 3027100, PMID 3755721, PMID 3015943, PMID 1721057, PMID 16682971, PMID 16141072